Methylglyoxal Metabolism in Salmonella enterica subsp. enterica serovar Typhimurium str. LT2
Subsystem of Salmonella_FBA (paus-5/FBA_with_cobra), a genome-scale metabolic model of Salmonella enterica subsp. enterica serovar Typhimurium str. LT2. It holds 8 reactions and 8 genes.
The model file names no subsystems; reactions are grouped by the subsystem or pathway that their identifiers have in BiGG, VMH, KEGG or MetaCyc, so a group may be only a fragment of its pathway.

1. Aminoacetoneoxygen oxidoreductase deaminating flavin containing (AACTOOR), EC 1.4.3.21, 1.4.3.4, 1.4.3.6
   Aminoacetone + H2O + O2 -> Hydrogen-peroxide + Methylglyoxal + Ammonium  (cytoplasm)

2. aldose reductase methylglyoxal (ALR2), EC 1.1.1, 1.1.1.-
   H + Methylglyoxal + NADPH -> Acetol + NADP  (cytoplasm)
   Genes: yqhE [STM3165] or yafB [STM0255] or STM1288

3. glyoxalase III (GLYOX3), EC 4.2.1.130
   H2O + Methylglyoxal -> H + lactate  (cytoplasm)

4. D LactaldehydeNAD 1 oxidoreductase (LALDO2x), EC 1.1.1.78, 1.1.1.79
   H + Methylglyoxal + NADH -> D-Lactaldehyde + NAD  (cytoplasm)
   Genes: gldA [STM4108]

5. lacaldehyde reductase R propane 1 2 diol forming (LCARR), EC 1.1.1.77
   H + D-Lactaldehyde + NADH <-> R-Propane-1-2-diol + NAD  (cytoplasm)

6. lactoylglutathione lyase (LGTHL), EC 4.4.1.5
   Reduced-glutathione + Methylglyoxal -> R-S-Lactoylglutathione  (cytoplasm)
   Genes: gloA [STM1435] or yaeR [STM0235]

7. hydroxyacylglutathione hydrolase (GLYOX), EC 3.1.2.6
   H2O + R-S-Lactoylglutathione -> Reduced-glutathione + H + lactate  (cytoplasm)
   Genes: gloB [STM0261]

8. methylglyoxal synthase (MGSA), EC 4.2.3.3
   Dihydroxyacetone-phosphate -> Methylglyoxal + D-ribose-5-phosphate  (cytoplasm)
   Genes: mgsA [STM1076]